AGORA2 Streptococcus pneumoniae GA16121: Nucleotide interconversion
Organism: Streptococcus pneumoniae GA16121
51 reactions and 23 genes.

- AMP + ATP <-> 2 ADP in the cytosol. Adenylate Kinase (EC 2.7.4.3), encoded by 760779.3.230_17.peg.
- AMP + triphosphate(5-) <-> ADP + Diphosphate in the cytosol. adenylate kinase (Inorganic triphosphate) (EC 2.7.4.3), encoded by SPAR38_RS04740.
- AMP + GTP <-> ADP + GDP in the cytosol. Adentylate Kinase (GTP) (EC 2.7.4.10, 2.7.4.4), encoded by 760779.3.230_17.peg.
- ATP -> 3,5-cyclic AMP(1-) + Diphosphate in the cytosol. Adenylate Cyclase (EC 4.6.1.1), encoded by SPAR38_RS08530 or SPAR38_RS08530.
- ADPribose + Water -> AMP + 2 proton + alpha-D-Ribose 5-phosphate in the cytosol. ADPribose Diphosphatase (EC 3.6.1.13), encoded by SPAR38_RS08145.
- Water + adenosine 3,5-bismonophosphate(4-) -> AMP + hydrogenphosphate in the cytosol. 3, 5-Bisphosphate Nucleotidase (EC 3.1.3.7, 3.1.3.97), no gene assigned.
- ATP + Cytidine -> ADP + CMP + proton in the cytosol. ATPcytidine 5-Phosphotransferase (EC 2.7.1.213, 2.7.1.48), encoded by SPAR38_RS09145.
- Cytidine + GTP -> CMP + GDP + proton in the cytosol. cytidine kinase (GTP) (EC 2.7.1.213, 2.7.1.48), encoded by SPAR38_RS09145.
- ATP + CMP <-> ADP + CDP in the cytosol. Cytidylate Kinase (CMP) (EC 2.7.4.14, 2.7.4.25), no gene assigned.
- AMP + CTP <-> ADP + CDP in the cytosol. adenylate kinase (CTP), encoded by 760779.3.230_17.peg.
- ATP + CDP <-> ADP + CTP in the cytosol. Nucleoside-Diphosphate Kinase (ATP:CDP) (EC 2.7.4.6), encoded by SPAR38_RS12975.
- CTP + Reduced thioredoxin -> dCTP + Water + Oxidized thioredoxin in the cytosol. ribonucleoside-triphosphate reductase (CTP) (EC 1.17.4.2), encoded by SPAR38_RS04605.
- AMP + dCTP <-> ADP + dCDP in the cytosol. adenylate kinase (dCTP), encoded by 760779.3.230_17.peg.
- ATP + dCDP <-> ADP + dCTP in the cytosol. Nucleoside-Diphosphate Kinase (ATP:dCDP) (EC 2.7.4.6), encoded by SPAR38_RS12975.
- CDP + Reduced thioredoxin -> dCDP + Water + Oxidized thioredoxin in the cytosol. Ribonucleoside-Diphosphate Reductase (CDP) (EC 1.17.4.1), encoded by SPAR38_RS09010 and SPAR38_RS09015 and SPAR38_RS04405.
- ATP + dGMP <-> ADP + dGDP in the cytosol. Deoxyguanylate Kinase (dGMP:ATP) (EC 2.7.4.12, 2.7.4.13, 2.7.4.8), encoded by SPAR38_RS11705.
- AMP + dGTP <-> ADP + dGDP in the cytosol. adenylate kinase (dGTP), encoded by 760779.3.230_17.peg.
- ATP + dGDP <-> ADP + dGTP in the cytosol. Nucleoside-Diphosphate Kinase (ATP:dGDP) (EC 2.7.4.6), encoded by SPAR38_RS12975.
- ATP + Deoxyuridine -> ADP + dUMP + proton in the cytosol. Deoxyuridine Kinase (ATP:Deoxyuridine) (EC 2.7.1.145, 2.7.1.21), encoded by SPAR38_RS08875.
- dUMP + 5,10-Methylenetetrahydrofolate -> 7,8-Dihydrofolate + dTMP in the cytosol. Thymidylate Synthase (EC 2.1.1.45), encoded by 760779.3.654_20.peg.
- ATP + dTMP -> ADP + dTDP in the cytosol. DTMP Kinase (EC 2.7.4.12, 2.7.4.13, 2.7.4.9), encoded by SPAR38_RS07900.
- AMP + dTTP <-> ADP + dTDP in the cytosol. adenylate kinase (dTTP), encoded by 760779.3.230_17.peg.
- ATP + dTDP <-> ADP + dTTP in the cytosol. Nucleoside-Diphosphate Kinase (ATP:dTDP) (EC 2.7.4.6), encoded by SPAR38_RS12975.
- Deoxyuridine + hydrogenphosphate <-> 2-Deoxy-D-ribose 1-phosphate + uracil in the cytosol. Deoxyuridine Phosphorylase (EC 2.4.2.1, 2.4.2.2, 2.4.2.3, 2.4.2.4), encoded by (SPAR38_RS07380 or SPAR38_RS07400) or SPAR38_RS07430.
- ATP + GDP <-> ADP + GTP in the cytosol. Nucleoside-Diphosphate Kinase (ATP:GDP) (EC 2.7.4.6), encoded by SPAR38_RS12975.
- ATP + UDP <-> ADP + UTP in the cytosol. Nucleoside-Diphosphate Kinase (ATP:UDP) (EC 2.7.4.6), encoded by 760779.3.1971_16.peg.
- ATP + Ammonium + UTP -> ADP + CTP + 2 proton + hydrogenphosphate in the cytosol. CTP Synthase (NH3) (EC 6.3.4.2), encoded by SPAR38_RS05935.
- Cytidine + UTP -> CMP + proton + UDP in the cytosol. UTPcytidine 5-phosphotransferase (EC 2.7.1.48), encoded by SPAR38_RS09145.
- Reduced thioredoxin + UTP -> dUTP + Water + Oxidized thioredoxin in the cytosol. ribonucleoside-triphosphate reductase (UTP) (EC 1.17.4.2), encoded by SPAR38_RS04605.
- AMP + dUTP <-> ADP + dUDP in the cytosol. adenylate kinase (dUTP), encoded by 760779.3.230_17.peg.
- ATP + dUDP <-> ADP + dUTP in the cytosol. Nucleoside-Diphosphate Kinase (ATP:dUDP) (EC 2.7.4.6), encoded by SPAR38_RS12975.
- AMP + UTP <-> ADP + UDP in the cytosol. Uridine triphosphate:AMP phosphotransferase (EC 2.7.4.10), encoded by 760779.3.230_17.peg.
- ATP + IDP(3-) <-> ADP + ITP(3-) in the cytosol. Nucleoside-Diphosphate Kinase (ATP:IDP) (EC 2.7.4.6), encoded by SPAR38_RS12975.
- Adenosine + hydrogenphosphate <-> Adenine + alpha-D-Ribose 1-phosphate in the cytosol. Purine-Nucleoside Phosphorylase (Adenosine) (EC 2.4.2.1), encoded by SPAR38_RS07380 or SPAR38_RS07400.
- hydrogenphosphate + xanthosine <-> alpha-D-Ribose 1-phosphate + Xanthine in the cytosol. Purine-Nucleoside Phosphorylase (Xanthosine) (EC 2.4.2.-, 2.4.2.1), encoded by SPAR38_RS07380 or SPAR38_RS07400.
- ADP + Reduced thioredoxin -> dADP + Water + Oxidized thioredoxin in the cytosol. Ribonucleoside-Diphosphate Reductase (ADP) (EC 1.17.4.1), encoded by SPAR38_RS04405 and SPAR38_RS09015 and SPAR38_RS09010.
- AMP + dATP <-> ADP + dADP in the cytosol. adenylate kinase (dATP), encoded by 760779.3.230_17.peg.
- dATP + GMP <-> dADP + GDP in the cytosol. guanylate kinase (GMPdATP) (EC 2.7.4.8), encoded by SPAR38_RS11705.
- ATP + dADP <-> ADP + dATP in the cytosol. Nucleoside-Diphosphate Kinase (ATP:dADP) (EC 2.7.4.6), encoded by SPAR38_RS12975.
- ATP + dAMP(2-) <-> ADP + dADP in the cytosol. ATP:AMP Phosphotransferase Ec:2.7.4.11, encoded by SPAR38_RS04740.
- GDP + Reduced thioredoxin -> dGDP + Water + Oxidized thioredoxin in the cytosol. Ribonucleoside-Diphosphate Reductase (GDP) (EC 1.17.4.1), encoded by SPAR38_RS04405 and SPAR38_RS09010 and SPAR38_RS09015.
- Reduced thioredoxin + UDP -> dUDP + Water + Oxidized thioredoxin in the cytosol. Ribonucleoside-Diphosphate Reductase (UDP) (EC 1.17.4.1), encoded by SPAR38_RS04405 and SPAR38_RS09015 and SPAR38_RS09010.
- ATP + Reduced thioredoxin -> dATP + Water + Oxidized thioredoxin in the cytosol. ribonucleoside-triphosphate reductase (ATP) (EC 1.17.4.2), encoded by SPAR38_RS04605.
- GTP + Reduced thioredoxin -> dGTP + Water + Oxidized thioredoxin in the cytosol. ribonucleoside-triphosphate reductase (GTP) (EC 1.17.4.2), encoded by SPAR38_RS04605.
- ATP + Thymidine -> ADP + dTMP + proton in the cytosol. Thymidine Kinase (ATP:Thymidine) (EC 2.7.1.145, 2.7.1.21), encoded by SPAR38_RS08875.
- ATP + UMP <-> ADP + UDP in the cytosol. UMP Kinase (EC 2.7.4.14, 2.7.4.22, 2.7.4.4), no gene assigned.
- L-aspartate + GTP + IMP -> N6-(1,2-Dicarboxyethyl)-AMP + GDP + 2 proton + hydrogenphosphate in the cytosol. Adenylosuccinate Synthase (EC 6.3.4.4), encoded by 760779.3.5.peg.
- ATP + GMP <-> ADP + GDP in the cytosol. Guanylate Kinase (GMP:ATP) (EC 2.7.4.8), encoded by SPAR38_RS11705.
- GMP + 2 proton + Nicotinamide adenine dinucleotide phosphate - reduced -> IMP + Nicotinamide adenine dinucleotide phosphate + Ammonium in the cytosol. GMP Reductase (EC 1.7.1.7), encoded by 760779.3.1209.peg.
- Water + IMP + Nicotinamide adenine dinucleotide -> proton + Nicotinamide adenine dinucleotide - reduced + Xanthosine 5-phosphate in the cytosol. IMP Dehydrogenase (EC 1.1.1.205), encoded by 760779.3.1362_19.peg.
- ATP + L-glutamine + Water + Xanthosine 5-phosphate -> AMP + L-glutamate + GMP + 2 proton + Diphosphate in the cytosol. GMP Synthase (EC 6.3.5.2), encoded by 760779.3.2255_17.peg.